Glycine, serine and threonine metabolism in Corynebacterium urealyticum DSM 7111
Subsystem of 1267754.3 (emmamglass/PATHGENN), a genome-scale metabolic model of Corynebacterium urealyticum DSM 7111. It holds 24 reactions and 26 genes.
The model file names no subsystems; reactions are grouped by the subsystem or pathway that their identifiers have in BiGG, VMH, KEGG or MetaCyc, so a group may be only a fragment of its pathway.
The model names genes by KEGG entries, such as cur:cu1477. These are probably homologs, not this organism's own genes.

1. L-O-Phosphoserine phosphohydrolase (rxn30983_c), EC 3.1.3.3
   phosphoserine + H2O => Phosphate + L-Serine  (cytosol)
   Genes: cur:cu1477 or apo:Arcpr_1465

2. Tryptophan Synthase (rxn33994_c), EC 4.2.1.20
   L-Serine + Indoleglycerol phosphate <=> H2O + L-Tryptophan + Glyceraldehyde3-phosphate  (cytosol)
   Genes: cur:cu1164 or cur:cu1163

3. Serine--Glyoxylate Aminotransferase (rxn33134_c), EC 2.6.1.45
   Glyoxalate + L-Serine <=> Hydroxypyruvate + Glycine  (cytosol)
   Genes: melm:C7H73_00375

4. Glycine Transaminase (rxn35212_c), EC 2.6.1.4, 2.6.1.44
   L-Glutamate + Glyoxalate <=> 2-Oxoglutarate + Glycine  (cytosol)
   Genes: melm:C7H73_00375

5. 3Php Transaminase (rxn20630_c), EC 2.6.1.52
   2-Oxoglutarate + phosphoserine <=> L-Glutamate + 3-Phosphonooxypyruvate  (cytosol)
   Genes: cur:cu1558

6. Phosphoglycerate Dehydrogenase (rxn31801_c), EC 1.1.1.95
   3-Phosphoglycerate + NAD <=> 3-Phosphonooxypyruvate + NADH + H+  (cytosol)
   Genes: cua:CU7111_0745

7. 5,10-Methylenetetrahydrofolate:glycine hydroxymethyltransferase (rxn38130_c), EC 2.1.2.1
   L-Serine + Tetrahydrofolate <=> H2O + Glycine + 5-10-Methylenetetrahydrofolate  (cytosol)
   Genes: cur:cu0604

8. Glycine-Cleavage Complex (Lipoylprotein), Mitochondrial (rxn30384_c), EC 1.4.4.2
   Glycine + H+ + Lipoylprotein <=> CO2 + S-Aminomethyldihydrolipoylprotein  (cytosol)
   Genes: cua:CU7111_1732

9. S-Aminomethyldihydrolipoylprotein:(6S)-Tetrahydrofolate Aminomethyltransferase (Ammonia-Forming) (rxn06600_c), EC 2.1.2.10
   Tetrahydrofolate + S-Aminomethyldihydrolipoylprotein <=> 5-10-Methylenetetrahydrofolate + Dihydrolipolprotein + NH3  (cytosol)
   Genes: nde:NIDE1059 or cua:CU7111_1731

10. dihydrolipoylprotein:NAD+ oxidoreductase (rxn30386_c), EC 1.8.1.4
   NAD + Dihydrolipolprotein <=> Lipoylprotein + NADH + H+  (cytosol)
   Genes: kos:KORDIASMS9_03088 or cua:CU7111_1773 or mac:MA_1652

11. Serine--Pyruvate Aminotransferase (rxn33642_c), EC 2.6.1.51
   Pyruvate + L-Serine <=> L-Alanine + Hydroxypyruvate  (cytosol)
   Genes: melm:C7H73_00375

12. L-Serine Ammonia-Lyase (rxn32961_c), EC 4.2.1.13, 4.3.1.17, 4.3.1.19
   L-Serine => NH3 + Pyruvate  (cytosol)
   Genes: mtem:GCE86_30410 or cua:CU7111_0720

13. R09800 (rxn16641_c), EC 3.5.4.44
   Ectoine + H2O <=> (2S)-2-acetamido-4-aminobutanoate  (cytosol)
   Genes: htq:FRZ44_08400

14. Creatine amidinohydrolase (rxn01142_c), EC 3.5.3.3
   Creatine + H2O => Urea + Sarcosine  (cytosol)
   Genes: mamo:A6B35_32655 or rsq:Rsph17025_2498

15. ATP:L-homoserine O-phosphotransferase (rxn38153_c), EC 2.7.1.39
   L-Homoserine + ATP => O-Phospho-L-homoserine + ADP + H+  (cytosol)
   Genes: cur:cu0695

16. O-Phospho-L-homoserine phospho-lyase (adding water) (rxn31088_c), EC 4.2.3.1, 4.2.99.2
   H2O + O-Phospho-L-homoserine => L-Threonine + Phosphate  (cytosol)
   Genes: cua:CU7111_1266

17. L-serine dehydratase (rxn30143_c), EC 4.3.1.19
   L-Threonine => NH3 + 2-Oxobutyrate  (cytosol)
   Genes: mtem:GCE86_30410 or cua:CU7111_0720

18. Aspartate Kinase (rxn27724_c), EC 2.7.2.4
   ATP + L-Aspartate <=> 4-Phospho-L-aspartate + ADP  (cytosol)
   Genes: cua:CU7111_1821

19. Aspartate-Semialdehyde Dehydrogenase (rxn33374_c), EC 1.2.1.11
   NADPH + H+ + 4-Phospho-L-aspartate <=> NADP + Phosphate + L-Aspartate4-semialdehyde  (cytosol)
   Genes: cua:CU7111_1820

20. Homoserine Dehydrogenase (rxn27933_c), EC 1.1.1.3
   NAD + L-Homoserine <=> L-Aspartate4-semialdehyde + NADH + H+  (cytosol)
   Genes: cur:cu0694

21. Homoserine Dehydrogenase (rxn27932_c), EC 1.1.1.3
   NADP + L-Homoserine <=> NADPH + H+ + L-Aspartate4-semialdehyde  (cytosol)
   Genes: cur:cu0694

22. D-Serine Ammonia-Lyase (rxn32727_c), EC 4.3.1.18
   D-Serine => NH3 + Pyruvate  (cytosol)
   Genes: cur:cu1755

23. Betaine-Aldehyde Dehydrogenase (rxn27728_c), EC 1.2.1.8
   Betaine aldehyde + H2O + NAD <=> BET + NADH + 2 H+  (cytosol)
   Genes: cua:CU7111_0792

24. P-Cumic Alcohol:Nadp+ Oxidoreductase (rxn33145_c), EC 1.2.1.8
   H2O + NADP + Betaine aldehyde <=> NADPH + 2 H+ + BET  (cytosol)
   Genes: cua:CU7111_0792

Genes: cur:cu1164, cur:cu1163, nde:NIDE1059, cua:CU7111_1731, cur:cu1477, apo:Arcpr_1465, cua:CU7111_0745, htq:FRZ44_08400, mamo:A6B35_32655, rsq:Rsph17025_2498, kos:KORDIASMS9_03088, cua:CU7111_1773, mac:MA_1652, cur:cu0695, melm:C7H73_00375, cua:CU7111_1821, cua:CU7111_1266, cur:cu1558, cur:cu0694, cur:cu1755, mtem:GCE86_30410, cua:CU7111_0720, cur:cu0604, cua:CU7111_1820, cua:CU7111_0792, cua:CU7111_1732